Organism: Homo sapiens
Category: Metabolic

Description
A triglyceride (TG, triacylglycerol, TAG, or triacylglyceride) is an ester derived from glycerol and three fatty acids. Triglycerides are the main constituents of body fat in humans and other animals, as well as vegetable fat. They are also present in the blood to enable the bidirectional transference of adipose fat and blood glucose from the liver, and are a major component of human skin oils. (Wikipedia) De novo biosynthesis of triglycerides is also known as the phosphatidic acid pathway, and it is mainly associated with the liver and adipose tissue. All membrane-localized enzymes are coloured dark green in the image. First, dihydroxyacetone phosphate (or glycerone phosphate) from glycolysis is used by the cytosolic enzyme glycerol-3-phosphate dehydrogenase [NAD(+)] to synthesize sn-glycerol 3-phosphate. Second, the mitochondrial outer membrane enzyme glycerol-3-phosphate acyltransferase esterifies an acyl-group to the sn-1 position of sn-glycerol 3-phosphate to form 1-acyl-sn-glycerol 3-phosphate (lysophosphatidic acid or LPA). The next three steps are localized to the endoplasmic reticulum membrane. The enzyme 1-acyl-sn-glycerol-3-phosphate acyltransferase converts LPA into phosphatidic acid (1,2-diacyl-sn-glycerol 3-phosphate) by esterifying an acyl-group to the sn-2 position of the glycerol backbone. Next, magnesium-dependent phosphatidate phosphatase catalyzes the conversion of phosphatidic acid into diacylglycerol. Last, the enzyme diacylglycerol O-acyltransferase synthesizes triacylglycerol from diacylglycerol and a fatty acyl-CoA.

Reactions
1. NADH + Dihydroxyacetone phosphate + Hydrogen Ion => NAD + Glycerol 3-phosphate; enzyme: Glycerol-3-phosphate dehydrogenase [NAD(+)], cytoplasmic (GPD1)
2. Tetradecanoyl-CoA + Glycerol 3-phosphate => Coenzyme A + LPA(14:0/0:0); enzyme: Glycerol-3-phosphate acyltransferase 1, mitochondrial (GPAM)
3. LPA(14:0/0:0) + Eicosadienoyl-CoA => Coenzyme A + PA(14:0/20:2(11Z,14Z)); enzyme: 1-acyl-sn-glycerol-3-phosphate acyltransferase alpha (AGPAT1)
4. Water + PA(14:0/20:2(11Z,14Z)) => DG(14:0/20:2(11Z,14Z)/0:0) + Phosphate; enzyme: Phosphatidate phosphatase LPIN1 (LPIN1)
5. alpha-Linolenoyl-CoA + DG(14:0/20:2(11Z,14Z)/0:0) => Coenzyme A + TG(14:0/20:2(11Z,14Z)/18:3(9Z,12Z,15Z)); enzyme: Diacylglycerol O-acyltransferase 1 (DGAT1)

Linked pathways
Glycolysis via Dihydroxyacetone phosphate

Proteins
Glycerol-3-phosphate acyltransferase 1, mitochondrial (GPAM, Q9HCL2); Glycerol-3-phosphate dehydrogenase [NAD(+)], cytoplasmic (GPD1, P21695); 1-acyl-sn-glycerol-3-phosphate acyltransferase alpha (AGPAT1, Q99943); Diacylglycerol O-acyltransferase 1 (DGAT1, O75907); Phosphatidate phosphatase LPIN1 (LPIN1, Q14693)

Metabolites
Coenzyme A; DG(14:0/20:2(11Z,14Z)/0:0); Dihydroxyacetone phosphate; Eicosadienoyl-CoA; Glycerol 3-phosphate; Hydrogen Ion; LPA(14:0/0:0); NAD; NADH; PA(14:0/20:2(11Z,14Z)); Phosphate; TG(14:0/20:2(11Z,14Z)/18:3(9Z,12Z,15Z)); Tetradecanoyl-CoA; Water; alpha-Linolenoyl-CoA

References
PMID 18238778, PMID 21873652, PMID 16214399, PMID 8944226, PMID 24549054, PMID 7772607, PMID 14702039, PMID 17974005

Pathway: De Novo Triacylglycerol Biosynthesis TG(14:0/20:2(11Z,14Z)/18:3(9Z,12Z,15Z)) (SMP0032447, PW033346)